One subsystem of YL45 (AGStecher/OMM12-Resource), a genome-scale metabolic model of Turicimonas muris: 4 reactions and 2 genes.

1. L-Tryptophan:2-oxoglutarate aminotransferase, EC 2.6.1.1, 2.6.1.57, 2.6.1.27
   2-Oxoglutarate + L-Tryptophan <=> L-Glutamate + Indolepyruvate  (cytosol)
   Genes: QQQ96120_1

2. L-Phenylalanine:2-oxoglutarate aminotransferase, EC 2.6.1.57
   2-Oxoglutarate + L-Phenylalanine <=> L-Glutamate + Phenylpyruvate  (cytosol)
   Genes: QQQ96120_1

3. 5-Hydroxy-L-tryptophan:2-oxoglutarate aminotransferase, EC 2.6.1.1, 2.6.1.57, 2.6.1.27
   2-Oxoglutarate + 5-Hydroxy-L-tryptophan <=> L-Glutamate + 5-Hydroxyindolepyruvate  (cytosol)
   Genes: QQQ96120_1

4. Glycerol:NAD+ oxidoreductase, EC 1.1.1.21, 1.1.1.139
   NAD + Glycerol <=> H+ + NADH + D-Glyceraldehyde  (cytosol)
   Genes: QQQ97131_1

Subsystem: L-phenylalanine degradation III